A KEGG organism pathway
Organism: Sinorhizobium fredii NGR234 (Prokaryotes > Bacteria > Alphaproteobacteria > Sinorhizobium)
Genes are placed on KEGG's reference pathway by orthology. The organism may not use every step.

Reactions:
- L-Glutamate => L-Glutamyl 5-phosphate. ATP + L-Glutamate <=> ADP + L-Glutamyl 5-phosphate (R00239, EC 2.7.2.11). Catalysed by glutamate 5-kinase: proB (NGR_c31710).
- L-Glutamyl 5-phosphate => L-Glutamate 5-semialdehyde. L-Glutamate 5-semialdehyde + Orthophosphate + NADP+ <=> L-Glutamyl 5-phosphate + NADPH + H+ (R03313, EC 1.2.1.41). Catalysed by glutamate-5-semialdehyde dehydrogenase: proA (NGR_c31720).

This pathway is Carbapenem biosynthesis - Sinorhizobium fredii NGR234.
KEGG pathway rhi00332
Class: Metabolism > Biosynthesis of other secondary metabolites

Carbapenems are broad-spectrum beta-lactam antibiotics, which are often considered as the antibiotics of last resort. A naturally occurring carbapenem, thienamycin, was first discovered in Streptomyces cattleya. This diagram shows how a simple carbapenem, carbapenem-3-carboxylate, is synthesized from malonyl-CoA and pyrroline-5-carboxylate. For structurally complex carbapenems, such as thienamycin, olivanic acid, epi-thienamycin and carbapenems of the OA-6129 group, uncertainty remains about the mechanism and timing for the inversion of the C-5 carbapenam bridgehead, the desaturation of the C-2/C-3 bond and the attachment of the C-2 and C-6 side chains.
